Model Exported from COBRA Toolbox (emilpaulitz/PCM): MetaCyc:nitrogen remobilization from senescing leaves
Organism: an organism or community that the file does not name
4 reactions and 8 genes.

- Adenosine 5-triphosphate + Orthophosphate + Pyruvate → Diphosphate, Pyrophosphate + Adenosine 5-monophosphate + Phosphoenolpyruvate + H+, proton in the chloroplast. ATP:pyruvate,phosphate phosphotransferase (EC 2.7.9.1), encoded by Lj4g3v2375070.1.
- alpha-Ketoglutarate, 2-Oxoglutarate + Glutamine + 2 H+, proton + 2 Reduced ferredoxin → 2 Glutamate + 2 Oxidized ferredoxin in the chloroplast. L-glutamate:ferredoxin oxidoreductase (transaminating) (EC 1.4.7.1), encoded by Lj0g3v0129059.1 or Lj1g3v4154900.1 or Lj1g3v4154900.2.
- H2O, water + [FA0705] CoA 2:0 [Acetyl coenzyme A] + Oxaloacetate → CoA + H+, proton + Citrate in the chloroplast. acetyl-CoA:oxaloacetate C-acetyltransferase (thioester-hydrolysing) (EC 2.3.3.1, 2.3.3.3, 2.3.3.5, 2.3.3.16), no gene assigned.
- Citrate ⇌ H2O, water + cis-Aconitate in the chloroplast. citrate hydro-lyase (cis-aconitate-forming) (EC 4.2.1.3), encoded by Lj0g3v0329499.2 or Lj0g3v0329499.4 or Lj3g3v2905120.2 or Lj3g3v2905120.3.

Genes: Lj0g3v0129059.1, Lj1g3v4154900.1, Lj1g3v4154900.2, Lj4g3v2375070.1, Lj0g3v0329499.2, Lj0g3v0329499.4, Lj3g3v2905120.2, Lj3g3v2905120.3